Streptomycin biosynthesis - Candidatus Bathyarchaeota archaeon BA1
KEGG pathway barc00521
Organism: Candidatus Bathyarchaeota archaeon BA1 (Prokaryotes > Archaea > Bathyarchaeota > unclassified Bathyarchaeota)
Projected from a reference pathway through KEGG orthologs, so not all of it need apply to this organism.
Class: Metabolism > Biosynthesis of other secondary metabolites

Streptomycin is an aminocyclitol-aminoglycoside antibiotic produced by Streptomyces griseus. Streptomycin consists of aminocyclitol (streptidine), 6-deoxyhexose (streptose), and N-methyl-L-glucosamine moieties, which are formed by independent biosynthetic pathways. All of the moieties are derived from D-glucose. The streptidine moiety is synthesized via myo-inositol, which is then oxidized at C-1 and transaminated to give scyllo-inosamine. After phosphorylation, the compound is transamidinated by arginine. The same procedure is repeated at the C-3 position. The streptose moiety is made from D-glucose via a dTDP-glucose pathway. The exact biosynthetic route for the N-methyl-L-glucosamine moiety is unknown, though the biosynthetic gene cluster have been proposed.

## Reactions
  D-Glucose 1-phosphate => dTDP-glucose. dTTP + D-Glucose 1-phosphate <=> Diphosphate + dTDP-glucose (R02328, EC 2.7.7.24). Catalysed by UDP-N-acetylglucosamine diphosphorylase / glucose-1-phosphate thymidylyltransferase / UDP-N-acetylgalactosamine diphosphorylase / glucosamine-1-phosphate N-acetyltransferase / galactosamine-1-phosphate N-acetyltransferase: glmU_2 (AOA65_1819).
  D-Glucose 1-phosphate <=> D-Glucose 6-phosphate (R08639, EC 5.4.2.2). Catalysed by phosphomannomutase / phosphoglucomutase: glmM_1 (AOA65_1946).
  1D-myo-Inositol 3-phosphate => myo-Inositol. 1D-myo-Inositol 3-phosphate + H2O <=> myo-Inositol + Orthophosphate (R01187, EC 3.1.3.25). Catalysed by myo-inositol-1(or 4)-monophosphatase: suhB (AOA65_2393).

## Compounds on the reference map, across all species
D-Glucose; D-Glucose 6-phosphate; D-Glucose 1-phosphate; myo-Inositol; Streptomycin; dTDP-4-dehydro-beta-L-rhamnose; 2,4,6/3,5-Pentahydroxycyclohexanone; dTDP-glucose; Streptidine 6-phosphate; Streptomycin 6-phosphate; 1-Amino-1-deoxy-scyllo-inositol; Dihydrostreptomycin 6-phosphate; 1-Amino-1-deoxy-scyllo-inositol 4-phosphate; 1-Guanidino-1-deoxy-scyllo-inositol 4-phosphate; 1D-1-Guanidino-3-amino-1,3-dideoxy-scyllo-inositol; dTDP-L-rhamnose; dTDP-L-dihydrostreptose; 1D-myo-Inositol 3-phosphate; 1-Guanidino-1-deoxy-scyllo-inositol; 1D-1-Guanidino-1-deoxy-3-dehydro-scyllo-inositol; O-(1->4)-alpha-L-Dihydrostreptosyl-streptidine 6-phosphate; NDP-N-methyl-L-glucosamine; N1-Amidinostreptamine 6-phosphate; dTDP-4-oxo-6-deoxy-D-glucose
